One subsystem of AGORA2 Bacteroides nov ERR1022456, a genome-scale metabolic model of Bacteroides nov ERR1022456, version 2.01: 12 reactions and 13 genes.

1. adenylsuccinate lyase, EC 4.3.2.2
   N6-(1,2-Dicarboxyethyl)-AMP <=> AMP + Fumarate  (cytosol)
   Genes: ERR1022456.contigs.RAST.CDS.4065

2. adenylosuccinate lyase, EC 4.3.2.2
   (S)-2-[5-Amino-1-(5-phospho-D-ribosyl)imidazole-4-carboxamido]succinate <=> 5-Amino-1-(5-Phospho-D-ribosyl)imidazole-4-carboxamide + Fumarate  (cytosol)
   Genes: ERR1022456.contigs.RAST.CDS.4065

3. Phosphoribosylaminoimidazolecarboxamide Formyltransferase, EC 2.1.2.3
   10-Formyltetrahydrofolate + 5-Amino-1-(5-Phospho-D-ribosyl)imidazole-4-carboxamide <=> 5-Formamido-1-(5-phospho-D-ribosyl)imidazole-4-carboxamide + 5,6,7,8-Tetrahydrofolate  (cytosol)
   Genes: (ERR1022456.contigs.RAST.CDS.515 or ERR1022456.contigs.RAST.CDS.629) and (ERR1022456.contigs.RAST.CDS.515 or ERR1022456.contigs.RAST.CDS.629)

4. IMP Cyclohydrolase, EC 2.1.2.3, 3.5.4.10
   Water + IMP <=> 5-Formamido-1-(5-phospho-D-ribosyl)imidazole-4-carboxamide  (cytosol)
   Genes: (ERR1022456.contigs.RAST.CDS.515 or ERR1022456.contigs.RAST.CDS.629) and (ERR1022456.contigs.RAST.CDS.629 or ERR1022456.contigs.RAST.CDS.515)

5. Glutamine Phosphoribosyldiphosphate Amidotransferase, EC 2.4.2.14
   L-glutamine + Water + 5-Phospho-alpha-D-ribose 1-diphosphate => L-glutamate + Diphosphate + 5-Phospho-beta-D-ribosylamine  (cytosol)
   Genes: ERR1022456.contigs.RAST.CDS.3318 or ERR1022456.contigs.RAST.CDS.2648

6. phosphoribosylglycinamide synthetase, EC 6.3.4.13
   ATP + Glycine + 5-Phospho-beta-D-ribosylamine => ADP + N1-(5-Phospho-D-ribosyl)glycinamide + proton + hydrogenphosphate  (cytosol)
   Genes: ERR1022456.contigs.RAST.CDS.2203

7. phosphoribosylglycinamide formyltransferase, irreversible, EC 2.1.2.2
   10-Formyltetrahydrofolate + N1-(5-Phospho-D-ribosyl)glycinamide => N2-Formyl-N1-(5-phospho-D-ribosyl)glycinamide + proton + 5,6,7,8-Tetrahydrofolate  (cytosol)
   Genes: ERR1022456.contigs.RAST.CDS.2276 or ERR1022456.contigs.RAST.CDS.883

8. Phosphoribosylformylglycinamidine Synthase, EC 6.3.5.3
   ATP + N2-Formyl-N1-(5-phospho-D-ribosyl)glycinamide + L-glutamine + Water => ADP + 2-(Formamido)-N1-(5-phospho-D-ribosyl)acetamidine + L-glutamate + proton + hydrogenphosphate  (cytosol)
   Genes: unknown gene and ERR1022456.contigs.RAST.CDS.2450 and ERR1022456.contigs.RAST.CDS.2450

9. phosphoribosylaminoimidazole synthase, EC 6.3.3.1
   ATP + 2-(Formamido)-N1-(5-phospho-D-ribosyl)acetamidine => ADP + 5-amino-1-(5-phospho-D-ribosyl)imidazole + 2 proton + hydrogenphosphate  (cytosol)
   Genes: ERR1022456.contigs.RAST.CDS.1127

10. Phosphoribosylaminoimidazole carboxylase, EC 4.1.1.21
   5-amino-1-(5-phospho-D-ribosyl)imidazole + ATP + Bicarbonate => 5-amino-1-(5-phospho-D-ribosyl)imidazole-4-carboxylate + ADP + proton + hydrogenphosphate  (cytosol)
   Genes: ERR1022456.contigs.RAST.CDS.2010 and unknown gene

11. phosphoribosylaminoimidazolesuccinocarboxamide synthase, EC 6.3.2.6
   5-amino-1-(5-phospho-D-ribosyl)imidazole-4-carboxylate + L-aspartate + ATP => (S)-2-[5-Amino-1-(5-phospho-D-ribosyl)imidazole-4-carboxamido]succinate + ADP + proton + hydrogenphosphate  (cytosol)
   Genes: ERR1022456.contigs.RAST.CDS.1120

12. GAR transformylase-T, EC 2.1.2.-
   ATP + Formate + N1-(5-Phospho-D-ribosyl)glycinamide => ADP + N2-Formyl-N1-(5-phospho-D-ribosyl)glycinamide + proton + hydrogenphosphate  (cytosol)
   Genes: ERR1022456.contigs.RAST.CDS.3267

Subsystem: Purine synthesis